Cardiolipin Biosynthesis CL(18:2(9Z,12Z)/20:4(5Z,8Z,11Z,14Z)/22:5(4Z,7Z,10Z,13Z,16Z)/22:5(4Z,7Z,10Z,13Z,16Z)) (SMP0094939, PW095960)

Organism: Rattus norvegicus
Category: Metabolite Pathway / Metabolic

Summary:
Cardiolipin (CL) is an important component of the inner mitochondrial membrane where it constitutes about 20% of the total lipid composition. It is essential for the optimal function of numerous enzymes that are involved in mitochondrial energy metabolism (Wikipedia). Cardiolipin biosynthesis occurs mainly in the mitochondria, but there also exists an alternative synthesis route for CDP-diacylglycerol that takes place in the endoplasmic reticulum. This second route may supplement this pathway. All membrane-localized enzymes are coloured dark green in the image. First, dihydroxyacetone phosphate (or glycerone phosphate) from glycolysis is used by the cytosolic enzyme glycerol-3-phosphate dehydrogenase [NAD(+)] to synthesize sn-glycerol 3-phosphate. Second, the mitochondrial outer membrane enzyme glycerol-3-phosphate acyltransferase esterifies an acyl-group to the sn-1 position of sn-glycerol 3-phosphate to form 1-acyl-sn-glycerol 3-phosphate (lysophosphatidic acid or LPA). Third, the enzyme 1-acyl-sn-glycerol-3-phosphate acyltransferase converts LPA into phosphatidic acid (PA or 1,2-diacyl-sn-glycerol 3-phosphate) by esterifying an acyl-group to the sn-2 position of the glycerol backbone. PA is then transferred to the inner mitochondrial membrane to continue cardiolipin synthesis. Fourth, magnesium-dependent phosphatidate cytidylyltransferase catalyzes the conversion of PA into CDP-diacylglycerol. Fifth, CDP-diacylglycerol--glycerol-3-phosphate 3-phosphatidyltransferase synthesizes phosphatidylglycerophosphate (PGP). Sixth, phosphatidylglycerophosphatase and protein-tyrosine phosphatase dephosphorylates PGP to form phosphatidylglycerol (PG). Last, cardiolipin synthase catalyzes the synthesis of cardiolipin by transferring a phosphatidyl group from a second CDP-diacylglycerol to PG. It requires a divalent metal cation cofactor.

Proteins:
Phosphatidate cytidylyltransferase (Cds2, G3V8W2); Phosphatidylglycerophosphatase and protein-tyrosine phosphatase 1 (Ptpmt1, G3V7B6); CDP-diacylglycerol--glycerol-3-phosphate 3-phosphatidyltransferase (Pgs1, D4A5W8); Cardiolipin synthase (CMP-forming) (Crls1, Q5U2V5); Glycerol-3-phosphate dehydrogenase [NAD(+)] (Gpd1l, D3ZAP9); Glycerol-3-phosphate acyltransferase 2, mitochondrial (Gpat2, D3ZI76); 1-acylglycerol-3-phosphate O-acyltransferase 1

Metabolites:
Arachidonyl-CoA; CDP-DG(18:2(9Z,12Z)/20:4(5Z,8Z,11Z,14Z)); CDP-DG(22:5(4Z,7Z,10Z,13Z,16Z)/22:5(4Z,7Z,10Z,13Z,16Z)); CL(18:2(9Z,12Z)/20:4(5Z,8Z,11Z,14Z)/22:5(4Z,7Z,10Z,13Z,16Z)/22:5(4Z,7Z,10Z,13Z,16Z)); Coenzyme A; Cytidine monophosphate; Cytidine triphosphate; Dihydroxyacetone phosphate; Glycerol 3-phosphate; Hydrogen Ion; LPA(18:2(9Z,12Z)/0:0); Linoleoyl-CoA; NAD; NADH; PA(18:2(9Z,12Z)/20:4(5Z,8Z,11Z,14Z)); PG(18:2(9Z,12Z)/20:4(5Z,8Z,11Z,14Z)); PGP(18:2(9Z,12Z)/20:4(5Z,8Z,11Z,14Z)); Phosphate; Pyrophosphate; Water

Reactions:
1. NADH + Dihydroxyacetone phosphate + Hydrogen Ion => NAD + Glycerol 3-phosphate; catalysed by Glycerol-3-phosphate dehydrogenase [NAD(+)], cytoplasmic (Gpd1l)
2. Linoleoyl-CoA + Glycerol 3-phosphate => Coenzyme A + LPA(18:2(9Z,12Z)/0:0); catalysed by Glycerol-3-phosphate acyltransferase 2, mitochondrial (Gpat2)
3. Arachidonyl-CoA + LPA(18:2(9Z,12Z)/0:0) => Coenzyme A + PA(18:2(9Z,12Z)/20:4(5Z,8Z,11Z,14Z)); catalysed by 1-acylglycerol-3-phosphate O-acyltransferase 1
4. Transport: PA(18:2(9Z,12Z)/20:4(5Z,8Z,11Z,14Z)) [Mitochondrial Outer Membrane] => PA(18:2(9Z,12Z)/20:4(5Z,8Z,11Z,14Z)) [Mitochondrial Inner Membrane]
5. Cytidine triphosphate + PA(18:2(9Z,12Z)/20:4(5Z,8Z,11Z,14Z)) => CDP-DG(18:2(9Z,12Z)/20:4(5Z,8Z,11Z,14Z)) + Pyrophosphate; catalysed by Phosphatidate cytidylyltransferase (Cds2); EC 2.7.7.41
6. CDP-DG(18:2(9Z,12Z)/20:4(5Z,8Z,11Z,14Z)) + Glycerol 3-phosphate => Cytidine monophosphate + PGP(18:2(9Z,12Z)/20:4(5Z,8Z,11Z,14Z)); catalysed by CDP-diacylglycerol--glycerol-3-phosphate 3-phosphatidyltransferase (Pgs1); EC 2.7.8.5
7. Water + PGP(18:2(9Z,12Z)/20:4(5Z,8Z,11Z,14Z)) => PG(18:2(9Z,12Z)/20:4(5Z,8Z,11Z,14Z)) + Phosphate; catalysed by Phosphatidylglycerophosphatase and protein-tyrosine phosphatase 1 (Ptpmt1)
8. PG(18:2(9Z,12Z)/20:4(5Z,8Z,11Z,14Z)) + CDP-DG(22:5(4Z,7Z,10Z,13Z,16Z)/22:5(4Z,7Z,10Z,13Z,16Z)) => Cytidine monophosphate + CL(18:2(9Z,12Z)/20:4(5Z,8Z,11Z,14Z)/22:5(4Z,7Z,10Z,13Z,16Z)/22:5(4Z,7Z,10Z,13Z,16Z)); catalysed by Cardiolipin synthase (CMP-forming) (Crls1)

Linked pathways:
Glycolysis via Dihydroxyacetone phosphate

References:
PMID 15057822, PMID 22673903, PMID 15489334, PMID 15632090